Transport, periplasmatic in Acinetobacter baumannii AB307 0294 (part 2 of 2)
Subsystem of AGORA2 Acinetobacter baumannii AB307 0294, a genome-scale metabolic model of Acinetobacter baumannii AB307 0294, version 2.01. It holds 301 reactions.

149. Glycyl-L-tyrosine transport via ABC system, periplasmatic
   ATP [cytosol] + Glycyl-L-tyrosine [periplasm] + H2O [cytosol] -> ADP [cytosol] + Glycyl-L-tyrosine [cytosol] + H+ [cytosol] + phosphate [cytosol]

150. Glycine diffusion extracellular to periplasm
   Glycine [extracellular space] <-> Glycine [periplasm]

151. Glycine Reversible Transport via Proton Symport, periplasmatic
   Glycine [periplasm] + H+ [periplasm] <-> Glycine [cytosol] + H+ [cytosol]

152. Water diffusion extracellular to periplasm
   H2O [extracellular space] <-> H2O [periplasm]

153. H2O Transport via Diffusion, periplasmatic
   H2O [periplasm] <-> H2O [cytosol]

154. Malonate diffusion extracellular to periplasm
   Malonate [extracellular space] <-> Malonate [periplasm]

155. Transport of malonate [extraorganism-cytosol](secondary symport), periplasmatic
   Malonate [periplasm] + Sodium [periplasm] <-> Malonate [cytosol] + Sodium [cytosol]

156. Hexadecanoate (n-C16:0) diffusion extracellular to periplasm
   Hexadecanoate (n-C16:0) [extracellular space] <-> Hexadecanoate (n-C16:0) [periplasm]

157. Hexadecanoate transport via proton symport, periplasmatic
   H+ [periplasm] + Hexadecanoate (n-C16:0) [periplasm] -> H+ [cytosol] + Hexadecanoate (n-C16:0) [cytosol]

158. hexanesulfonate diffusion extracellular to periplasm
   hexanesulfonate [extracellular space] <-> hexanesulfonate [periplasm]

159. hexanesulfonate transport via ABC system, periplasmatic
   ATP [cytosol] + H2O [cytosol] + hexanesulfonate [periplasm] -> ADP [cytosol] + H+ [cytosol] + hexanesulfonate [cytosol] + phosphate [cytosol]

160. Mercury (Hg+2) ABC transporter, periplasmatic
   ATP [cytosol] + H2O [cytosol] + Hg2+ [cytosol] -> ADP [cytosol] + H+ [cytosol] + Hg2+ [periplasm] + phosphate [cytosol]

161. Hg2+ diffusion extracellular to periplasm
   Hg2+ [extracellular space] <-> Hg2+ [periplasm]

162. L-histidine diffusion extracellular to periplasm
   L-histidine [extracellular space] <-> L-histidine [periplasm]

163. Transport of L-Histidine by Y+ Transporter, periplasmatic
   L-histidine [cytosol] <-> L-histidine [periplasm]

164. L-histidine transport via ABC system, periplasmatic, EC 3.6.3.21
   ATP [cytosol] + H2O [cytosol] + L-histidine [periplasm] -> ADP [cytosol] + H+ [cytosol] + L-histidine [cytosol] + phosphate [cytosol]

165. L histidine transport in via proton symport, periplasmatic
   H+ [periplasm] + L-histidine [periplasm] -> H+ [cytosol] + L-histidine [cytosol]

166. Hypoxanthine diffusion extracellular to periplasm
   Hypoxanthine [extracellular space] <-> Hypoxanthine [periplasm]

167. Hypoxanthine Transport, periplasmatic
   Hypoxanthine [periplasm] <-> Hypoxanthine [cytosol]

168. proton diffusion extracellular to periplasm
   H+ [extracellular space] <-> H+ [periplasm]

169. L-isoleucine diffusion extracellular to periplasm
   L-isoleucine [extracellular space] <-> L-isoleucine [periplasm]

170. L-isoleucine reversible transport via proton symport, periplasmatic
   H+ [periplasm] + L-isoleucine [periplasm] <-> H+ [cytosol] + L-isoleucine [cytosol]

171. Isethionic acid diffusion extracellular to periplasm
   Isethionic acid [extracellular space] <-> Isethionic acid [periplasm]

172. isethionate transport via ABC system, periplasmatic
   ATP [cytosol] + H2O [cytosol] + Isethionic acid [periplasm] -> ADP [cytosol] + H+ [cytosol] + Isethionic acid [cytosol] + phosphate [cytosol]

173. D-lactate diffusion extracellular to periplasm
   D-lactate [extracellular space] <-> D-lactate [periplasm]

174. D-Lactate Transport via Proton Symport, periplasmatic
   H+ [periplasm] + D-lactate [periplasm] <-> H+ [cytosol] + D-lactate [cytosol]

175. L-lactate diffusion extracellular to periplasm
   L-lactate [extracellular space] <-> L-lactate [periplasm]

176. L-Lactate Reversible Transport via Proton Symport, periplasmatic
   H+ [periplasm] + L-lactate [periplasm] <-> H+ [cytosol] + L-lactate [cytosol]

177. L-cysteate(1-) diffusion extracellular to periplasm
   L-cysteate(1-) [extracellular space] <-> L-cysteate(1-) [periplasm]

178. L-cysteate transport via ABC system, periplasmatic
   L-cysteate(1-) [periplasm] + ATP [cytosol] + H2O [cytosol] -> L-cysteate(1-) [cytosol] + ADP [cytosol] + H+ [cytosol] + phosphate [cytosol]

179. L-leucine diffusion extracellular to periplasm
   L-leucine [extracellular space] <-> L-leucine [periplasm]

180. L-leucine reversible transport via proton symport, periplasmatic
   H+ [periplasm] + L-leucine [periplasm] <-> H+ [cytosol] + L-leucine [cytosol]

181. L-lysine diffusion extracellular to periplasm
   L-lysine [extracellular space] <-> L-lysine [periplasm]

182. L-lysine transport out via proton antiport (cytoplasm to extracellular), periplasmatic
   H+ [periplasm] + L-lysine [cytosol] -> H+ [cytosol] + L-lysine [periplasm]

183. Maltose diffusion extracellular to periplasm
   Maltose [extracellular space] <-> Maltose [periplasm]

184. maltose transport via PEP:Pyr PTS, periplasmatic
   Maltose [periplasm] + Phosphoenolpyruvate [cytosol] -> Maltose 6-phosphate [cytosol] + Pyruvate [cytosol]

185. (S)-malate(2-) diffusion extracellular to periplasm
   L-malate [extracellular space] <-> L-malate [periplasm]

186. Malate transport via proton symport (2 H), periplasmatic
   2 H+ [periplasm] + L-malate [periplasm] -> 2 H+ [cytosol] + L-malate [cytosol]

187. L-malate reversible transport via proton symport, periplasmatic
   H+ [periplasm] + L-malate [periplasm] <-> H+ [cytosol] + L-malate [cytosol]

188. D-Mannose diffusion extracellular to periplasm
   D-Mannose [extracellular space] <-> D-Mannose [periplasm]

189. D-mannose transport via PEP:Pyr PTS, periplasmatic
   D-Mannose [periplasm] + Phosphoenolpyruvate [cytosol] -> D-Mannose 6-phosphate [cytosol] + Pyruvate [cytosol]

190. methanol diffusion extracellular to periplasm
   methanol [extracellular space] <-> methanol [periplasm]

191. Methanol Diffusion, periplasmatic
   methanol [periplasm] <-> methanol [cytosol]

192. L-methionyl-L-alanine diffusion extracellular to periplasm
   L-methionyl-L-alanine [extracellular space] <-> L-methionyl-L-alanine [periplasm]

193. L-methionyl-L-alanine transport via ABC system, periplasmatic
   ATP [cytosol] + H2O [cytosol] + L-methionyl-L-alanine [periplasm] -> ADP [cytosol] + H+ [cytosol] + L-methionyl-L-alanine [cytosol] + phosphate [cytosol]

194. L-methionine-R-sulfoxide diffusion extracellular to periplasm
   L-methionine-R-sulfoxide [extracellular space] <-> L-methionine-R-sulfoxide [periplasm]

195. L-methionine R-oxide transport via ABC system, periplasmatic
   ATP [cytosol] + H2O [cytosol] + L-methionine-R-sulfoxide [periplasm] -> ADP [cytosol] + H+ [cytosol] + L-methionine-R-sulfoxide [cytosol] + phosphate [cytosol]

196. L-Methionine Sulfoxide diffusion extracellular to periplasm
   L-Methionine Sulfoxide [extracellular space] <-> L-Methionine Sulfoxide [periplasm]

197. L-methionine S-oxide transport via ABC system, periplasmatic
   ATP [cytosol] + H2O [cytosol] + L-Methionine Sulfoxide [periplasm] -> ADP [cytosol] + H+ [cytosol] + L-Methionine Sulfoxide [cytosol] + phosphate [cytosol]

198. D-Methionine diffusion extracellular to periplasm
   D-Methionine [extracellular space] <-> D-Methionine [periplasm]

199. D-methionine transport via ABC system, periplasmatic
   ATP [cytosol] + H2O [cytosol] + D-Methionine [periplasm] -> ADP [cytosol] + H+ [cytosol] + D-Methionine [cytosol] + phosphate [cytosol]

200. L-methionine diffusion extracellular to periplasm
   L-methionine [extracellular space] <-> L-methionine [periplasm]

201. L-methionine transport via ABC system, periplasmatic
   ATP [cytosol] + H2O [cytosol] + L-methionine [periplasm] -> ADP [cytosol] + H+ [cytosol] + L-methionine [cytosol] + phosphate [cytosol]

202. magnesium diffusion extracellular to periplasm
   magnesium [extracellular space] <-> magnesium [periplasm]

203. magnesium transport via ABC system, periplasmatic
   ATP [cytosol] + H2O [cytosol] + magnesium [periplasm] -> ADP [cytosol] + H+ [cytosol] + magnesium [cytosol] + phosphate [cytosol]

204. magnesium transport in/out via permease (no H+), periplasmatic
   magnesium [cytosol] <-> magnesium [periplasm]

205. Menaquinone Secretion/ Uptake (Menaquinone 8), periplasmatic
   Menaquinone 8 [cytosol] <-> Menaquinone 8 [periplasm]

206. Menaquinone 8 diffusion extracellular to periplasm
   Menaquinone 8 [extracellular space] <-> Menaquinone 8 [periplasm]

207. Mn2+ diffusion extracellular to periplasm
   Mn2+ [extracellular space] <-> Mn2+ [periplasm]

208. manganese transport in via proton symport, periplasmatic
   H+ [periplasm] + Mn2+ [periplasm] -> H+ [cytosol] + Mn2+ [cytosol]

209. D-Mannitol diffusion extracellular to periplasm
   D-Mannitol [extracellular space] <-> D-Mannitol [periplasm]

210. mannitol transport via PEP:Pyr PTS, periplasmatic
   D-Mannitol [periplasm] + Phosphoenolpyruvate [cytosol] -> D-Mannitol 1-phosphate [cytosol] + Pyruvate [cytosol]

211. 3-(n-Morpholino)Propanesulfonic Acid diffusion extracellular to periplasm
   3-(n-Morpholino)Propanesulfonic Acid [extracellular space] <-> 3-(n-Morpholino)Propanesulfonic Acid [periplasm]

212. MOPS transport via ABC system, periplasmatic
   ATP [cytosol] + H2O [cytosol] + 3-(n-Morpholino)Propanesulfonic Acid [periplasm] -> ADP [cytosol] + H+ [cytosol] + 3-(n-Morpholino)Propanesulfonic Acid [cytosol] + phosphate [cytosol]

213. methanesulfonate diffusion extracellular to periplasm
   methanesulfonate [extracellular space] <-> methanesulfonate [periplasm]

214. methanesulfonate transport via ABC system (periplasm), periplasmatic
   ATP [cytosol] + H2O [cytosol] + methanesulfonate [periplasm] -> ADP [cytosol] + H+ [cytosol] + methanesulfonate [cytosol] + phosphate [cytosol]

215. Sodium diffusion extracellular to periplasm
   Sodium [extracellular space] <-> Sodium [periplasm]

216. Nicotinate diffusion extracellular to periplasm
   Nicotinate [extracellular space] <-> Nicotinate [periplasm]

217. Uptake of Nicotinic Acid , periplasmatic
   Nicotinate [periplasm] -> Nicotinate [cytosol]

218. Nitrosochloramphenicol diffusion extracellular to periplasm
   Nitrosochloramphenicol [extracellular space] <-> Nitrosochloramphenicol [periplasm]

219. Nitrosochloramphenicol transport, reversible, hypothetical reaction, periplasmatic
   Nitrosochloramphenicol [periplasm] <-> Nitrosochloramphenicol [cytosol]

220. Transport of Ammonium ion, periplasmatic
   Ammonium [periplasm] <-> Ammonium [cytosol]

221. Ammonium diffusion extracellular to periplasm
   Ammonium [extracellular space] <-> Ammonium [periplasm]

222. Nitrite diffusion extracellular to periplasm
   Nitrite [extracellular space] <-> Nitrite [periplasm]

223. Nitrate diffusion extracellular to periplasm
   Nitrate [extracellular space] <-> Nitrate [periplasm]

224. nitrate transport via ABC system, periplasmatic, EC 3.6.3.26
   ATP [cytosol] + H2O [cytosol] + Nitrate [periplasm] -> ADP [cytosol] + H+ [cytosol] + Nitrate [cytosol] + phosphate [cytosol]

225. nitrate transport in via proton symport, periplasmatic
   H+ [periplasm] + Nitrate [periplasm] -> H+ [cytosol] + Nitrate [cytosol]

226. Nitrazepam, Benzalin, Neozepam diffusion extracellular to periplasm
   Nitrazepam, Benzalin, Neozepam [extracellular space] <-> Nitrazepam, Benzalin, Neozepam [periplasm]

227. Nitrazepam transport, reversible, hypothetical reaction, periplasmatic
   Nitrazepam, Benzalin, Neozepam [periplasm] <-> Nitrazepam, Benzalin, Neozepam [cytosol]

228. O2 transport in via diffusion, periplasmatic
   O2 [periplasm] -> O2 [cytosol]

229. O2 diffusion extracellular to periplasm
   O2 [extracellular space] <-> O2 [periplasm]

230. octadecanoate (n-C18:0) diffusion extracellular to periplasm
   octadecanoate (n-C18:0) [extracellular space] <-> octadecanoate (n-C18:0) [periplasm]

231. Octadecanoate transport via proton symport, periplasmatic
   H+ [periplasm] + octadecanoate (n-C18:0) [periplasm] -> H+ [cytosol] + octadecanoate (n-C18:0) [cytosol]

232. Oxalate secretion by diffusion, periplasmatic
   oxalate(2-) [cytosol] -> oxalate(2-) [periplasm]

233. oxalate(2-) diffusion extracellular to periplasm
   oxalate(2-) [extracellular space] <-> oxalate(2-) [periplasm]

234. phenylacetate diffusion extracellular to periplasm
   phenylacetate [extracellular space] <-> phenylacetate [periplasm]

235. phenylacetate transport in via proton symporter, periplasmatic
   H+ [periplasm] + phenylacetate [periplasm] <-> H+ [cytosol] + phenylacetate [cytosol]

236. Lead diffusion extracellular to periplasm
   Lead [extracellular space] <-> Lead [periplasm]

237. Lead (Pb+2) ABC transporter, periplasmatic
   ATP [cytosol] + H2O [cytosol] + Lead [cytosol] -> ADP [cytosol] + H+ [cytosol] + Lead [periplasm] + phosphate [cytosol]

238. Protoheme diffusion extracellular to periplasm
   Protoheme [extracellular space] <-> Protoheme [periplasm]

239. Heme transport via ABC system, periplasmatic
   ATP [cytosol] + H2O [cytosol] + Protoheme [periplasm] -> ADP [cytosol] + H+ [cytosol] + Protoheme [cytosol] + phosphate [cytosol]

240. L-phenylalanine diffusion extracellular to periplasm
   L-phenylalanine [extracellular space] <-> L-phenylalanine [periplasm]

241. L-phenylalanine transport via proton symport, periplasmatic
   H+ [periplasm] + L-phenylalanine [periplasm] -> H+ [cytosol] + L-phenylalanine [cytosol]

242. Transport of L-Phenylalanine  via Diffusion, periplasmatic
   L-phenylalanine [periplasm] <-> L-phenylalanine [cytosol]

243. keto-phenylpyruvate diffusion extracellular to periplasm
   keto-phenylpyruvate [extracellular space] <-> keto-phenylpyruvate [periplasm]

244. Phenylpyruvate transport in via proton symport reversible, periplasmatic
   H+ [periplasm] + keto-phenylpyruvate [periplasm] <-> H+ [cytosol] + keto-phenylpyruvate [cytosol]

245. Pimelate diffusion extracellular to periplasm
   Pimelate [extracellular space] <-> Pimelate [periplasm]

246. pimelate transport via diffusion, reversible, periplasmatic
   Pimelate [periplasm] <-> Pimelate [cytosol]

247. phosphate transport via ABC system, periplasmatic
   ATP [cytosol] + H2O [cytosol] + phosphate [periplasm] -> ADP [cytosol] + H+ [cytosol] + 2 phosphate [cytosol]

248. PIt6b irreversible, periplasmatic
   H+ [periplasm] + phosphate [periplasm] -> H+ [cytosol] + phosphate [cytosol]

249. PIt7ir, periplasmatic
   3 Sodium [periplasm] + phosphate [periplasm] -> 3 Sodium [cytosol] + phosphate [cytosol]

250. hydrogenphosphate diffusion extracellular to periplasm
   phosphate [extracellular space] <-> phosphate [periplasm]

251. (R)-Pantothenate diffusion extracellular to periplasm
   (R)-Pantothenate [extracellular space] <-> (R)-Pantothenate [periplasm]

252. Pantothenate sodium symporter, periplasmatic
   Sodium [periplasm] + (R)-Pantothenate [periplasm] -> Sodium [cytosol] + (R)-Pantothenate [cytosol]

253. Diphosphate export via proton symport, periplasmatic
   H+ [cytosol] + Diphosphate [cytosol] -> H+ [periplasm] + Diphosphate [periplasm]

254. Diphosphate diffusion extracellular to periplasm
   Diphosphate [extracellular space] <-> Diphosphate [periplasm]

255. L-proline diffusion extracellular to periplasm
   L-proline [extracellular space] <-> L-proline [periplasm]

256. Transport of Proline via Pat4, periplasmatic
   L-proline [periplasm] <-> L-proline [cytosol]

257. L-proline transport via ABC system, periplasmatic
   ATP [cytosol] + H2O [cytosol] + L-proline [periplasm] -> ADP [cytosol] + H+ [cytosol] + phosphate [cytosol] + L-proline [cytosol]

258. L proline transport in via proton symport, periplasmatic
   H+ [periplasm] + L-proline [periplasm] -> H+ [cytosol] + L-proline [cytosol]

259. Na+/Proline-L Symporter, periplasmatic
   Sodium [periplasm] + L-proline [periplasm] -> Sodium [cytosol] + L-proline [cytosol]

260. Riboflavin diffusion extracellular to periplasm
   Riboflavin [extracellular space] <-> Riboflavin [periplasm]

261. riboflavin transport in via proton symport reversible, periplasmatic
   H+ [periplasm] + Riboflavin [periplasm] <-> H+ [cytosol] + Riboflavin [cytosol]

262. Salicin diffusion extracellular to periplasm
   Salicin [extracellular space] <-> Salicin [periplasm]

263. salicin transport via PEP:Pyr PTS, periplasmatic
   Phosphoenolpyruvate [cytosol] + Salicin [periplasm] -> Pyruvate [cytosol] + Salicin 6-phosphate [cytosol]

264. D-glucitol diffusion extracellular to periplasm
   D-glucitol [extracellular space] <-> D-glucitol [periplasm]

265. D sorbitol transport via PEPPyr PTS, periplasmatic
   Phosphoenolpyruvate [cytosol] + D-glucitol [periplasm] -> Pyruvate [cytosol] + D-Sorbitol 6-phosphate [cytosol]

266. D-serine diffusion extracellular to periplasm
   D-serine [extracellular space] <-> D-serine [periplasm]

267. d_Serine transport via proton symport, periplasmatic
   H+ [periplasm] + D-serine [periplasm] <-> H+ [cytosol] + D-serine [cytosol]

268. L-serine diffusion extracellular to periplasm
   L-serine [extracellular space] <-> L-serine [periplasm]

269. L-serine reversible transport via proton symport, periplasmatic
   H+ [periplasm] + L-serine [periplasm] <-> H+ [cytosol] + L-serine [cytosol]

270. sulfate diffusion extracellular to periplasm
   sulfate [extracellular space] <-> sulfate [periplasm]

271. sulfate transport in via proton symport, periplasmatic
   H+ [periplasm] + sulfate [periplasm] <-> H+ [cytosol] + sulfate [cytosol]

272. sulfate transport via ABC system, periplasmatic, EC 3.6.3.25
   ATP [cytosol] + H2O [cytosol] + sulfate [periplasm] -> ADP [cytosol] + H+ [cytosol] + phosphate [cytosol] + sulfate [cytosol]

273. Spermidine diffusion extracellular to periplasm
   Spermidine [extracellular space] <-> Spermidine [periplasm]

274. spermidine transport via ABC system, periplasmatic, EC 3.6.3.31
   ATP [cytosol] + H2O [cytosol] + Spermidine [periplasm] -> ADP [cytosol] + H+ [cytosol] + phosphate [cytosol] + Spermidine [cytosol]

275. Succinate diffusion extracellular to periplasm
   Succinate [extracellular space] <-> Succinate [periplasm]

276. succinate transport via proton symport (2 H), periplasmatic
   2 H+ [periplasm] + Succinate [periplasm] -> 2 H+ [cytosol] + Succinate [cytosol]

277. Succinate transport via diffusion, periplasmatic
   Succinate [cytosol] <-> Succinate [periplasm]

278. Sucrose diffusion extracellular to periplasm
   Sucrose [extracellular space] <-> Sucrose [periplasm]

279. sucrose transport via PEP:Pyr PTS, periplasmatic
   Phosphoenolpyruvate [cytosol] + Sucrose [periplasm] -> Pyruvate [cytosol] + Sucrose 6-phosphate [cytosol]

280. sulfoacetate diffusion extracellular to periplasm
   sulfoacetate [extracellular space] <-> sulfoacetate [periplasm]

281. sulfoacetate transport via ABC system, periplasmatic
   ATP [cytosol] + H2O [cytosol] + sulfoacetate [periplasm] -> ADP [cytosol] + H+ [cytosol] + phosphate [cytosol] + sulfoacetate [cytosol]

282. Taurine diffusion extracellular to periplasm
   Taurine [extracellular space] <-> Taurine [periplasm]

283. taurine transport via ABC system, periplasmatic, EC 3.6.3.36
   ATP [cytosol] + H2O [cytosol] + Taurine [periplasm] -> ADP [cytosol] + H+ [cytosol] + phosphate [cytosol] + Taurine [cytosol]

284. Thiamin diffusion extracellular to periplasm
   Thiamin [extracellular space] <-> Thiamin [periplasm]

285. Thiamine Transport in via Proton Antiport, periplasmatic
   H+ [cytosol] + Thiamin [periplasm] <-> H+ [periplasm] + Thiamin [cytosol]

286. Trehalose diffusion extracellular to periplasm
   Trehalose [extracellular space] <-> Trehalose [periplasm]

287. trehalose transport via PEP:Pyr PTS, periplasmatic, EC 2.7.1.69
   Phosphoenolpyruvate [cytosol] + Trehalose [periplasm] -> Pyruvate [cytosol] + alpha,alpha-Trehalose 6-phosphate [cytosol]

288. L-tryptophan diffusion extracellular to periplasm
   L-tryptophan [extracellular space] <-> L-tryptophan [periplasm]

289. L-tryptophan reversible transport via proton symport, periplasmatic
   H+ [periplasm] + L-tryptophan [periplasm] <-> H+ [cytosol] + L-tryptophan [cytosol]

290. thiosulfate(2-) diffusion extracellular to periplasm
   thiosulfate(2-) [extracellular space] <-> thiosulfate(2-) [periplasm]

291. thiosulfate transport via ABC system, periplasmatic, EC 3.6.3.25
   ATP [cytosol] + H2O [cytosol] + thiosulfate(2-) [periplasm] -> ADP [cytosol] + H+ [cytosol] + phosphate [cytosol] + thiosulfate(2-) [cytosol]

292. tetradecanoate (n-C14:0) diffusion extracellular to periplasm
   tetradecanoate (n-C14:0) [extracellular space] <-> tetradecanoate (n-C14:0) [periplasm]

293. Tetradecanoate transport via proton symport, periplasmatic
   H+ [periplasm] + tetradecanoate (n-C14:0) [periplasm] -> H+ [cytosol] + tetradecanoate (n-C14:0) [cytosol]

294. L-tyrosine diffusion extracellular to periplasm
   L-tyrosine [extracellular space] <-> L-tyrosine [periplasm]

295. L-tyrosine reversible transport via proton symport, periplasmatic
   H+ [periplasm] + L-tyrosine [periplasm] <-> H+ [cytosol] + L-tyrosine [cytosol]

296. uracil diffusion extracellular to periplasm
   uracil [extracellular space] <-> uracil [periplasm]

297. uracil transport in via proton symport, periplasmatic
   H+ [periplasm] + uracil [periplasm] -> H+ [cytosol] + uracil [cytosol]

298. L-valine diffusion extracellular to periplasm
   L-valine [extracellular space] <-> L-valine [periplasm]

299. L-valine reversible transport via proton symport, periplasmatic
   H+ [periplasm] + L-valine [periplasm] <-> H+ [cytosol] + L-valine [cytosol]

300. Xanthine diffusion extracellular to periplasm
   Xanthine [extracellular space] <-> Xanthine [periplasm]

301. xanthine transport in via proton symport, periplasmatic
   H+ [periplasm] + Xanthine [periplasm] -> H+ [cytosol] + Xanthine [cytosol]